MetaCyc:Calvin-Benson-Bassham cycle in Arabidopsis thaliana
Subsystem of Model Exported from COBRA Toolbox (emilpaulitz/PCM), a genome-scale metabolic model of Arabidopsis thaliana. It holds 11 reactions and 35 genes.

1. D-Fructose-1,6-bisphosphate 1-phosphohydrolase (R00762), EC 3.1.3.11
   H2O, water + Fructose 1,6-bisphosphate -> Orthophosphate + 2 H+, proton + D-Fructose 6-phosphate  (chloroplast)
   Genes: IHE45_12G000200 or lcl_JAFBII010000012.1_prot_KAH7666500.1_3 or lcl_JAFBII010000012.1_prot_KAH7666501.1_2

2. D-glyceraldehyde-3-phosphate:NADP+ oxidoreductase (phosphorylating) (R01063), EC 1.2.1.13, 1.2.1.59
   NADPH + H+, proton + 3-Phospho-D-glyceroyl phosphate -> NADP+ + Orthophosphate + Glyceraldehyde 3-phosphate  (chloroplast)
   Genes: ((lcl_JAFBII010000001.1_prot_KAH7692086.1_636 or lcl_JAFBII010000010.1_prot_KAH7670078.1_20) and (lcl_JAFBII010000001.1_prot_KAH7692086.1_636 or lcl_JAFBII010000001.1_prot_KAH7692087.1_635 or lcl_JAFBII010000011.1_prot_KAH7669337.1_1086 or lcl_JAFBII010000011.1_prot_KAH7669338.1_1087)) or ((lcl_JAFBII010000001.1_prot_KAH7692086.1_636 or lcl_JAFBII010000001.1_prot_KAH7692087.1_635 or lcl_JAFBII010000011.1_prot_KAH7669337.1_1086 or lcl_JAFBII010000011.1_prot_KAH7669338.1_1087) and (lcl_JAFBII010000001.1_prot_KAH7692086.1_636 or lcl_JAFBII010000010.1_prot_KAH7670078.1_20 or lcl_JAFBII010000011.1_prot_KAH7669338.1_1087))

3. D-glyceraldehyde-3-phosphate aldose-ketose-isomerase (R01015), EC 5.3.1.1
   Glyceraldehyde 3-phosphate <-> Dihydroxyacetone phosphate  (chloroplast)
   Genes: IHE45_14G142800

4. D-fructose-1,6-bisphosphate D-glyceraldehyde-3-phosphate-lyase (glycerone-phosphate-forming) (R01068), EC 4.1.2.13
   Fructose 1,6-bisphosphate <-> 4 H+, proton + Dihydroxyacetone phosphate + Glyceraldehyde 3-phosphate  (chloroplast)
   Genes: IHE45_05G030900 or IHE45_10G075100 or IHE45_17G098000 or lcl_JAFBII010000010.1_prot_KAH7671171.1_1113 or lcl_JAFBII010000017.1_prot_KAH7658583.1_1459

5. D-Fructose 6-phosphate:D-glyceraldehyde-3-phosphate glycolaldehyde transferase (R01067), EC 2.2.1.1
   D-Fructose 6-phosphate + Glyceraldehyde 3-phosphate <-> 2 H+, proton + Xylulose 5-phosphate + Erythrose 4-phosphate  (chloroplast)
   Genes: IHE45_01G072000 or IHE45_11G004000 or IHE45_14G041300 or lcl_JAFBII010000001.1_prot_KAH7692521.1_1070 or lcl_JAFBII010000011.1_prot_KAH7668321.1_70 or lcl_JAFBII010000014.1_prot_KAH7663253.1_636

6. D-Ribulose-5-phosphate 3-epimerase (R01529), EC 5.1.3.1
   Ribulose 5-phosphate <-> Xylulose 5-phosphate  (chloroplast)
   Genes: IHE45_12G015500 or lcl_JAFBII010000012.1_prot_KAH7666731.1_233 or lcl_JAFBII010000012.1_prot_KAH7666732.1_235 or lcl_JAFBII010000012.1_prot_KAH7666733.1_234

7. sedoheptulose 1,7-bisphosphate D-glyceraldehyde-3-phosphate-lyase (R01829), EC 4.1.2.13
   Sedoheptulose 1,7-bisphosphate <-> Dihydroxyacetone phosphate + Erythrose 4-phosphate  (chloroplast)
   Genes: IHE45_05G030900 or IHE45_10G075100 or IHE45_17G098000 or lcl_JAFBII010000010.1_prot_KAH7671171.1_1113 or lcl_JAFBII010000017.1_prot_KAH7658583.1_1459

8. Sedoheptulose 1,7-bisphosphate 1-phosphohydrolase (R01845), EC 3.1.3.11, 3.1.3.37
   H2O, water + Sedoheptulose 1,7-bisphosphate -> Orthophosphate + Sedoheptulose 7-phosphate  (chloroplast)
   Genes: lcl_JAFBII010000018.1_prot_KAH7657088.1_1806

9. Ru5P kinase (Ru5PK_h), EC 2.7.1.19
   Adenosine 5-triphosphate + Ribulose 5-phosphate -> Adenosine 5-diphosphate + H+, proton + Ribulose 1,5-bisphosphate  (chloroplast)
   Genes: lcl_JAFBII010000004.1_prot_KAH7687255.1_2484

10. ATP:3-phospho-D-glycerate 1-phosphotransferase (R01512), EC 2.7.2.3
   Adenosine 5-triphosphate + 3-Phosphoglycerate <-> Adenosine 5-diphosphate + 3-Phospho-D-glyceroyl phosphate  (chloroplast)
   Genes: IHE45_15G097900 or lcl_JAFBII010000006.1_prot_KAH7679113.1_618 or lcl_JAFBII010000015.1_prot_KAH7661951.1_1398 or lcl_JAFBII010000019.1_prot_KAH7654507.1_2324

11. RuBisCO (RBC_h), EC 4.1.1.39
   H2O, water + CO2, carbon dioxide + Ribulose 1,5-bisphosphate -> 2 H+, proton + 2 3-Phosphoglycerate + rubisco carboxylation/oxygenation constraint  (chloroplast)
   Genes: (rbcL_GeneID:38328331_ribulose and RBCS1A) or (rbcL_GeneID:38328331_ribulose and RBCS3B) or (rbcL_GeneID:38328331_ribulose and RBCS2B) or (rbcL_GeneID:38328331_ribulose and RBCS1B)

Genes: IHE45_12G000200, lcl_JAFBII010000012.1_prot_KAH7666500.1_3, lcl_JAFBII010000012.1_prot_KAH7666501.1_2, IHE45_14G142800, lcl_JAFBII010000001.1_prot_KAH7692086.1_636, lcl_JAFBII010000010.1_prot_KAH7670078.1_20, lcl_JAFBII010000001.1_prot_KAH7692087.1_635, lcl_JAFBII010000011.1_prot_KAH7669337.1_1086, lcl_JAFBII010000011.1_prot_KAH7669338.1_1087, IHE45_01G072000, IHE45_11G004000, IHE45_14G041300, lcl_JAFBII010000001.1_prot_KAH7692521.1_1070, lcl_JAFBII010000011.1_prot_KAH7668321.1_70, lcl_JAFBII010000014.1_prot_KAH7663253.1_636, IHE45_05G030900, IHE45_10G075100, IHE45_17G098000, lcl_JAFBII010000010.1_prot_KAH7671171.1_1113, lcl_JAFBII010000017.1_prot_KAH7658583.1_1459, IHE45_15G097900, lcl_JAFBII010000006.1_prot_KAH7679113.1_618, lcl_JAFBII010000015.1_prot_KAH7661951.1_1398, lcl_JAFBII010000019.1_prot_KAH7654507.1_2324, IHE45_12G015500, lcl_JAFBII010000012.1_prot_KAH7666731.1_233, lcl_JAFBII010000012.1_prot_KAH7666732.1_235, lcl_JAFBII010000012.1_prot_KAH7666733.1_234, lcl_JAFBII010000018.1_prot_KAH7657088.1_1806, rbcL_GeneID:38328331_ribulose, RBCS1A, RBCS3B, RBCS2B, RBCS1B, lcl_JAFBII010000004.1_prot_KAH7687255.1_2484